Citric acid cycle in Cronobacter sakazakii ES713
Subsystem of AGORA2 Cronobacter sakazakii ES713, a genome-scale metabolic model of Cronobacter sakazakii ES713, version 2.01. It holds 26 reactions and 40 genes.

1. succinate dehyrdogenase (SUCD4), EC 1.3.99.1
   FADH2 + Ubiquinone-8 ⇌ FAD + Ubiquinol-8  (cytosol)
   Genes: ((GS3_RS07795 or GS3_RS15285) and (WP_044599942.1 or GS3_RS15280 or GS3_RS07800)) or GS3_RS15270 or GS3_RS15275

2. 3-Carboxy-1-hydroxypropyl-ThPP:lipoamide (3CARLPDH), EC 1.2.4.2
   3-Carboxy-1-hydroxypropyl-ThPP + lipoamide ⇌ S-Succinyldihydrolipoamide + Thiamine diphosphate  (cytosol)
   Genes: 1045857.3.3036_11.peg or 1045857.3.3037_11.peg or 1045857.3.3038_12.peg

3. 2-oxoglutarate dehydrogenase (r0163c), EC 1.2.4.2
   2-Oxoglutarate + H+ + Thiamine diphosphate → 3-Carboxy-1-hydroxypropyl-ThPP + CO2  (cytosol)
   Genes: 1045857.3.3036_11.peg or 1045857.3.3037_11.peg or 1045857.3.3038_12.peg

4. aconitase (half-reaction A, Citrate hydro-lyase) (ACONTa), EC 4.2.1.3
   Citrate ⇌ cis-Aconitate + H2O  (cytosol)
   Genes: GS3_RS10565 or (GS3_RS19860 and GS3_RS19860)

5. aconitase (half-reaction B, Isocitrate hydro-lyase) (ACONTb), EC 4.2.1.3
   cis-Aconitate + H2O ⇌ Isocitrate  (cytosol)
   Genes: GS3_RS10565 or (GS3_RS19860 and GS3_RS19860)

6. Isocitrate Dehydrogenase (NADP) (ICDHy), EC 1.1.1.42
   Isocitrate + NADP+ → 2-Oxoglutarate + CO2 + NADPH  (cytosol)
   Genes: 1045857.3.3410_7.peg or 1045857.3.3458_7.peg

7. Isocitrate lyase (ICL), EC 4.1.3.1
   Isocitrate → glyoxylate + Succinate  (cytosol)
   Genes: 1045857.3.1442_41.peg

8. succinate dehydrogenase (SUCD1i)
   FAD + Succinate → FADH2 + Fumarate  (cytosol)

9. fumarate reductase (FRD2), EC 1.3.99.1
   Fumarate + Menaquinol 8 → Menaquinone 8 + Succinate  (cytosol)
   Genes: 1045857.3.1535_26.peg or 1045857.3.1536_24.peg or 1045857.3.1537_23.peg or 1045857.3.1538_22.peg

10. Malate dehydrogenase (menaquinone 8 as acceptor) (MDH3), EC 1.1.5.4
   L-malate + Menaquinone 8 → Menaquinol 8 + Oxaloacetate  (cytosol)
   Genes: 1045857.3.683_40.peg

11. citrate synthase (CS), EC 2.3.3.1, 2.3.3.16, 2.3.3.3
   Acetyl-CoA + H2O + Oxaloacetate → Citrate + CoA + H+  (cytosol)

12. Citrate Lyase (CITL), EC 4.1.3.6
   Citrate → Acetate + Oxaloacetate  (cytosol)
   Genes: GS3_RS08475 or GS3_RS08480 or GS3_RS08470

13. Malate Dehydrogenase (MDH), EC 1.1.1.299, 1.1.1.37
   L-malate + NAD+ ⇌ H+ + NADH + Oxaloacetate  (cytosol)
   Genes: 1045857.3.2499_38.peg

14. ITP oxaloacetate carboxy lyase adding ITP phosphoenolpyruvate forming, irreversible (OAACLi)
   ITP(3-) + Oxaloacetate → CO2 + IDP(3-) + Phosphoenolpyruvate  (cytosol)
   Genes: WP_007853094.1 or GS3_RS06770

15. Oxaloacetate synthase, reversible (OAASr), EC 2.3.3.1, 2.3.3.3, 4.1.3.7
   Citrate + CoA + H+ ⇌ Acetyl-CoA + H2O + Oxaloacetate  (cytosol)
   Genes: 1045857.3.3031.peg

16. phosphoenolpyruvate carboxykinase (PPCK), EC 4.1.1.49
   ATP + Oxaloacetate → ADP + CO2 + Phosphoenolpyruvate  (cytosol)
   Genes: GS3_RS05655

17. succinate dehydrogenase (irreversible) (menaquinone8) (SUCDimq)
   Menaquinone 8 + Succinate → Fumarate + Menaquinol 8  (cytosol)
   Genes: 1045857.3.3032_29.peg or 1045857.3.3033_33.peg or 1045857.3.3034_27.peg

18. fumarate reductase (FRD3), EC 1.3.99.1
   2-Demethylmenaquinol 8 + Fumarate → 2-Demethylmenaquinone 8 + Succinate  (cytosol)
   Genes: 1045857.3.1535_26.peg or 1045857.3.1536_24.peg or 1045857.3.1537_23.peg or 1045857.3.1538_22.peg

19. succinate dehydrogenase (irreversible) (SUCDi), EC 1.3.5.2
   Ubiquinone-8 + Succinate → Fumarate + Ubiquinol-8  (cytosol)
   Genes: 1045857.3.3032_29.peg or 1045857.3.3033_33.peg or 1045857.3.3034_27.peg

20. fumarate reductase (FRD7), EC 1.3.99.1
   Fumarate + Ubiquinol-8 → Ubiquinone-8 + Succinate  (cytosol)

21. succinyl-CoA synthetase (ADP-forming) (SUCOAS), EC 6.2.1.5
   ATP + CoA + Succinate ⇌ ADP + phosphate + Succinyl-CoA  (cytosol)
   Genes: 1045857.3.3039_21.peg or 1045857.3.3040_20.peg

22. succinyl-CoA:enzyme N6-(dihydrolipoyl)lysine S-succinyltransferase, irreversible (r0556ci)
   dihydrolipoamide + Succinyl-CoA → S-Succinyldihydrolipoamide + CoA  (cytosol)
   Genes: 1045857.3.3036_11.peg or 1045857.3.3037_11.peg or 1045857.3.3038_12.peg

23. Fumarase (FUM), EC 4.2.1.2
   Fumarate + H2O ⇌ L-malate  (cytosol)
   Genes: 1045857.3.1521_36.peg or 1045857.3.3670_34.peg or 1045857.3.3671_36.peg

24. (S)-Malate:FAD oxidoreductase, irreversible (MALFADOi)
   FAD + L-malate → FADH2 + Oxaloacetate  (cytosol)
   Genes: GS3_RS03530 or mqo

25. Malate dehydrogenase (ubiquinone 8 as acceptor) (MDH2), EC 1.1.5.4
   L-malate + Ubiquinone-8 → Oxaloacetate + Ubiquinol-8  (cytosol)
   Genes: 1045857.3.683_40.peg

26. malic enzyme (NAD) (ME1), EC 1.1.1.38
   L-malate + NAD+ → CO2 + NADH + Pyruvate  (cytosol)
   Genes: CsakCS931_RS11735 or GS3_RS13590

Genes: 1045857.3.3036_11.peg, 1045857.3.3037_11.peg, 1045857.3.3038_12.peg, GS3_RS10565, GS3_RS19860, GS3_RS08475, GS3_RS08480, GS3_RS08470, 1045857.3.1535_26.peg, 1045857.3.1536_24.peg, 1045857.3.1537_23.peg, 1045857.3.1538_22.peg, 1045857.3.1521_36.peg, 1045857.3.3670_34.peg, 1045857.3.3671_36.peg, 1045857.3.3410_7.peg, 1045857.3.3458_7.peg, 1045857.3.1442_41.peg, GS3_RS03530, mqo, 1045857.3.2499_38.peg, 1045857.3.683_40.peg, CsakCS931_RS11735, GS3_RS13590, WP_007853094.1, GS3_RS06770, 1045857.3.3031.peg, GS3_RS05655, GS3_RS07795, GS3_RS15285, WP_044599942.1, GS3_RS15280, GS3_RS07800, GS3_RS15270, GS3_RS15275, 1045857.3.3032_29.peg, 1045857.3.3033_33.peg, 1045857.3.3034_27.peg, 1045857.3.3039_21.peg, 1045857.3.3040_20.peg